Microbial metabolism in diverse environments - Bordetella bronchialis (part 2 of 2)
KEGG pathway bbro01120
Organism: Bordetella bronchialis (Prokaryotes > Bacteria > Betaproteobacteria > Bordetella)
Derived from the reference map by orthology, which does not show that the pathway is active here.

Further reactions:
L-Glutamyl-tRNA(Glu) <=> (S)-4-Amino-5-oxopentanoate. L-Glutamyl-tRNA(Glu) + NADPH + H+ <=> (S)-4-Amino-5-oxopentanoate + tRNA(Glu) + NADP+ (R04109, EC 1.2.1.70). Catalysed by glutamyl-tRNA reductase: BAU06_23735.
(S)-4-Amino-5-oxopentanoate <=> 5-Aminolevulinate. 5-Aminolevulinate <=> (S)-4-Amino-5-oxopentanoate (R02272, EC 5.4.3.8). Catalysed by glutamate-1-semialdehyde 2,1-aminomutase: BAU06_22765.
5-Aminolevulinate <=> Porphobilinogen. 2 5-Aminolevulinate <=> Porphobilinogen + 2 H2O (R00036, EC 4.2.1.24). Catalysed by porphobilinogen synthase: BAU06_25405.
Porphobilinogen <=> Hydroxymethylbilane. 4 Porphobilinogen + H2O <=> Hydroxymethylbilane + 4 Ammonia (R00084, EC 2.5.1.61). Catalysed by hydroxymethylbilane synthase: BAU06_09100.
Hydroxymethylbilane <=> Uroporphyrinogen III. Hydroxymethylbilane <=> Uroporphyrinogen III + H2O (R03165, EC 4.2.1.75). Catalysed by uroporphyrinogen-III synthase: BAU06_09105.
Uroporphyrinogen III <=> Precorrin 2. 2 S-Adenosyl-L-methionine + Uroporphyrinogen III <=> 2 S-Adenosyl-L-homocysteine + Precorrin 2 (R03194, EC 2.1.1.107). Catalysed by uroporphyrin-III C-methyltransferase / precorrin-2 dehydrogenase / sirohydrochlorin ferrochelatase: BAU06_04850; uroporphyrin-III C-methyltransferase: BAU06_06710; uroporphyrin-III C-methyltransferase: BAU06_09110.
Precorrin 2 <=> Sirohydrochlorin. Precorrin 2 + NAD+ <=> Sirohydrochlorin + NADH + H+ (R03947, EC 1.3.1.76). Catalysed by uroporphyrin-III C-methyltransferase / precorrin-2 dehydrogenase / sirohydrochlorin ferrochelatase: BAU06_04850.
3-Phospho-D-glycerate <=> 3-Phosphonooxypyruvate. 3-Phospho-D-glycerate + NAD+ <=> 3-Phosphonooxypyruvate + NADH + H+ (R01513, EC 1.1.1.95). Catalysed by D-3-phosphoglycerate dehydrogenase / 2-oxoglutarate reductase: BAU06_03925, BAU06_13015, BAU06_14075, BAU06_17155, BAU06_21940, BAU06_23450.
D-Fructose 6-phosphate <=> D-Erythrose 4-phosphate. D-Fructose 6-phosphate + Orthophosphate <=> Acetyl phosphate + D-Erythrose 4-phosphate + H2O (R00761, EC 4.1.2.22). Catalysed by xylulose-5-phosphate/fructose-6-phosphate phosphoketolase: BAU06_19380.
D-Ribose 5-phosphate <=> 5-Phospho-alpha-D-ribose 1-diphosphate. ATP + D-Ribose 5-phosphate <=> AMP + 5-Phospho-alpha-D-ribose 1-diphosphate (R01049, EC 2.7.6.1). Catalysed by ribose-phosphate pyrophosphokinase: BAU06_02670.
N6-Hydroxy-L-lysine <=> N6-Acetyl-N6-hydroxy-L-lysine. Acetyl-CoA + N6-Hydroxy-L-lysine <=> CoA + N6-Acetyl-N6-hydroxy-L-lysine (R03168, EC 2.3.1.102). Catalysed by acetyl CoA:N6-hydroxylysine acetyl transferase: BAU06_10740.
D-Lysine <=> 6-Amino-2-oxohexanoate. D-Lysine + 2-Oxo acid <=> 6-Amino-2-oxohexanoate + D-Amino acid (R02851, EC 2.6.1.21). Catalysed by D-alanine transaminase: BAU06_24625.
L-Serine <=> O-Acetyl-L-serine. L-Serine + Acetyl-CoA <=> O-Acetyl-L-serine + CoA (R00586, EC 2.3.1.30). Catalysed by serine O-acetyltransferase: BAU06_07570.
L-Serine <=> 5,10-Methylenetetrahydromethanopterin. L-Serine + 5,6,7,8-Tetrahydromethanopterin <=> 5,10-Methylenetetrahydromethanopterin + Glycine + H2O (R09099, EC 2.1.2.1). Catalysed by glycine hydroxymethyltransferase: glyA.
2-Phospho-D-glycerate <=> 3-Phospho-D-glycerate (R01518, EC 5.4.2.11). Catalysed by 2,3-bisphosphoglycerate-dependent phosphoglycerate mutase: gpmA (BAU06_23985); 2,3-bisphosphoglycerate-dependent phosphoglycerate mutase: BAU06_06205.
alpha-D-Glucose 6-phosphate <=> beta-D-Fructose 6-phosphate (R02740, EC 5.3.1.9). Catalysed by transaldolase / glucose-6-phosphate isomerase: BAU06_20840.
Homogentisate <=> 4-Maleylacetoacetate. Homogentisate + Oxygen <=> 4-Maleylacetoacetate (R02519, EC 1.13.11.5). Catalysed by homogentisate 1,2-dioxygenase: BAU06_02635.
4-Maleylacetoacetate <=> 4-Fumarylacetoacetate (R03181, EC 5.2.1.2). Catalysed by maleylacetoacetate isomerase: BAU06_17690, BAU06_23010.
2,5-Dihydroxybenzoate <=> Maleylpyruvate. 2,5-Dihydroxybenzoate + Oxygen <=> Maleylpyruvate (R02656, EC 1.13.11.4). Catalysed by gentisate 1,2-dioxygenase: BAU06_22990.
3-Fumarylpyruvate <=> Fumarate + Pyruvate. 3-Fumarylpyruvate + H2O <=> Fumarate + Pyruvate (R01085, EC 3.7.1.20). Catalysed by fumarylpyruvate hydrolase: BAU06_09125, BAU06_22995.
4-Hydroxybenzoate <=> Phenol. 4-Hydroxybenzoate <=> Phenol + CO2 (R01238, EC 4.1.1.61). Catalysed by flavin prenyltransferase: BAU06_23715.
3,4-Dihydroxybenzoate <=> 3-Carboxy-cis,cis-muconate. 3,4-Dihydroxybenzoate + Oxygen <=> 3-Carboxy-cis,cis-muconate (R01631, EC 1.13.11.3). Catalysed by protocatechuate 3,4-dioxygenase, alpha subunit: BAU06_03810; protocatechuate 3,4-dioxygenase, beta subunit: BAU06_03815.
Formate <=> CO2. Formate + NAD+ <=> H+ + CO2 + NADH (R00519, EC 1.17.1.9). Catalysed by formate dehydrogenase major subunit: BAU06_18495, BAU06_18500, BAU06_21825; formate dehydrogenase iron-sulfur subunit: BAU06_18505, BAU06_21820; formate dehydrogenase subunit delta: BAU06_21835; formate dehydrogenase subunit gamma: BAU06_18510, BAU06_21815.
Benzoyl-CoA <=> 2,3-Epoxy-2,3-dihydrobenzoyl-CoA. Benzoyl-CoA + NADPH + H+ + Oxygen <=> 2,3-Epoxy-2,3-dihydrobenzoyl-CoA + NADP+ + H2O (R09555, EC 1.14.13.208). Catalysed by benzoyl-CoA 2,3-epoxidase subunit A: BAU06_05185; benzoyl-CoA 2,3-epoxidase subunit B: BAU06_05180.
Benzoate <=> Benzoyl-CoA. ATP + Benzoate + CoA <=> AMP + Diphosphate + Benzoyl-CoA (R01422, EC 6.2.1.25). Catalysed by benzoate-CoA ligase: BAU06_05165.
2,3-Dihydroxybenzoate <=> Catechol. 2,3-Dihydroxybenzoate <=> Catechol + CO2 (R00821, EC 4.1.1.46). Catalysed by 2,3-dihydroxybenzoate decarboxylase: BAU06_12280.
S-(Hydroxymethyl)glutathione <=> S-Formylglutathione. S-(Hydroxymethyl)glutathione + NAD+ <=> S-Formylglutathione + NADH + H+ (R06983, EC 1.1.1.284). Catalysed by S-(hydroxymethyl)glutathione dehydrogenase / alcohol dehydrogenase: BAU06_00940.
S-Formylglutathione <=> Formate. S-Formylglutathione + H2O <=> Formate + Glutathione (R00527, EC 3.1.2.12). Catalysed by S-formylglutathione hydrolase: BAU06_00945.
D-Gluconic acid <=> 6-Phospho-D-gluconate. ATP + D-Gluconic acid <=> ADP + 6-Phospho-D-gluconate (R01737, EC 2.7.1.12). Catalysed by gluconokinase: BAU06_18870.
D-Gluconic acid <=> 2-Keto-D-gluconic acid. D-Gluconic acid + FAD <=> 2-Keto-D-gluconic acid + FADH2 (R01741, EC 1.1.99.3). Catalysed by gluconate 2-dehydrogenase alpha chain: BAU06_06815, BAU06_17645; gluconate 2-dehydrogenase gamma chain: BAU06_06810, BAU06_17640.
L-Aspartate 4-semialdehyde <=> (2S,4S)-4-Hydroxy-2,3,4,5-tetrahydrodipicolinate. L-Aspartate 4-semialdehyde + Pyruvate <=> (2S,4S)-4-Hydroxy-2,3,4,5-tetrahydrodipicolinate + H2O (R10147, EC 4.3.3.7). Catalysed by 4-hydroxy-tetrahydrodipicolinate synthase: BAU06_06555, BAU06_06985, BAU06_10355, BAU06_19620, BAU06_19740, BAU06_21520, BAU06_22010, BAU06_25070.
Ectoine <=> 5-Hydroxyectoine. Ectoine + 2-Oxoglutarate + Oxygen <=> 5-Hydroxyectoine + Succinate + CO2 (R08050, EC 1.14.11.55). Catalysed by ectoine hydroxylase: BAU06_08670.
3-Hydroxypimeloyl-CoA <=> 3-Oxopimeloyl-CoA. 3-Hydroxypimeloyl-CoA + NAD+ <=> 3-Oxopimeloyl-CoA + NADH + H+ (R05305, EC 1.1.1.35). Catalysed by 3-hydroxyacyl-CoA dehydrogenase: BAU06_24885.
3-Oxopimeloyl-CoA <=> Glutaryl-CoA. 3-Oxopimeloyl-CoA + CoA <=> Glutaryl-CoA + Acetyl-CoA (R05586, EC 2.3.1.16). Catalysed by acetyl-CoA acyltransferase: BAU06_24880.
Xanthine <=> Urate. Xanthine + NAD+ + H2O <=> Urate + NADH + H+ (R02103, EC 1.17.1.4). Catalysed by xanthine dehydrogenase YagR molybdenum-binding subunit: BAU06_12965, BAU06_22220; xanthine dehydrogenase YagS FAD-binding subunit: BAU06_12960, BAU06_22225; xanthine dehydrogenase YagT iron-sulfur-binding subunit: BAU06_12955, BAU06_22230.
(S)-Allantoin <=> Allantoate. (S)-Allantoin + H2O <=> Allantoate (R02425, EC 3.5.2.5). Catalysed by allantoinase: BAU06_13205.
Urea <=> HCO3- + Ammonia. Urea + 2 H2O <=> HCO3- + 2 Ammonia (R13420, EC 3.5.1.5). Catalysed by urease subunit alpha: BAU06_17340; urease subunit beta: BAU06_17335; urease subunit gamma: BAU06_17325.
Ammonia <=> L-Glutamine. ATP + L-Glutamate + Ammonia <=> ADP + Orthophosphate + L-Glutamine (R00253, EC 6.3.1.2). Catalysed by glutamine synthetase: BAU06_14495, BAU06_25720.
Allantoate <=> (S)-Ureidoglycine. Allantoate + H2O <=> (S)-Ureidoglycine + Ammonia + CO2 (R02423, EC 3.5.3.9). Catalysed by allantoate deiminase: BAU06_00500.
Acrylic acid <=> Propenoyl-CoA. Acetyl-CoA + Acrylic acid <=> Acetate + Propenoyl-CoA (R05509, EC 2.8.3.12). Catalysed by glutaconate CoA-transferase, subunit A: BAU06_12255; glutaconate CoA-transferase, subunit B: BAU06_12250.
Acrylic acid <=> Acrylamide. Acrylic acid + Ammonia <=> Acrylamide + H2O (R05551, EC 3.5.1.4). Catalysed by amidase: BAU06_05930, BAU06_13455, BAU06_21380, BAU06_21955.
Sulfite <=> Sulfate. Sulfite + Oxygen + H2O <=> Sulfate + Hydrogen peroxide (R00533, EC 1.8.3.1). Catalysed by sulfite oxidase: BAU06_04560.
Sulfite <=> Sulfate. Sulfite + Quinone + H2O <=> Sulfate + Hydroquinone (R11487, EC 1.8.5.6). Catalysed by sulfite dehydrogenase (quinone) subunit SoeA: BAU06_12375.
3-Oxoadipate <=> 3-Oxoadipyl-CoA. Succinyl-CoA + 3-Oxoadipate <=> Succinate + 3-Oxoadipyl-CoA (R02990, EC 2.8.3.6). Catalysed by 3-oxoadipate CoA-transferase, alpha subunit: BAU06_01825, BAU06_22345; 3-oxoadipate CoA-transferase, beta subunit: BAU06_01820, BAU06_22350.
Anthranilate <=> Anthraniloyl-CoA. ATP + Anthranilate + CoA <=> AMP + Diphosphate + Anthraniloyl-CoA (R00982, EC 6.2.1.32). Catalysed by 2-aminobenzoate-CoA ligase: BAU06_22785.
Anthraniloyl-CoA <=> 2-Amino-5-oxocyclohex-1-enecarbonyl-CoA. Anthraniloyl-CoA + Oxygen + 2 NADH + 2 H+ <=> 2-Amino-5-oxocyclohex-1-enecarbonyl-CoA + H2O + 2 NAD+ (R03998, EC 1.14.13.40). Catalysed by anthraniloyl-CoA monooxygenase: BAU06_22805.
Anthraniloyl-CoA <=> 2-Amino-5-oxocyclohex-1-enecarbonyl-CoA. Anthraniloyl-CoA + Oxygen + 2 NADPH + 2 H+ <=> 2-Amino-5-oxocyclohex-1-enecarbonyl-CoA + H2O + 2 NADP+ (R03999, EC 1.14.13.40). Catalysed by anthraniloyl-CoA monooxygenase: BAU06_22805.
Thiosulfate <=> Sulfite. Thiosulfate + Cyanide ion <=> Sulfite + Thiocyanate (R01931, EC 2.8.1.1). Catalysed by thiosulfate/3-mercaptopyruvate sulfurtransferase: BAU06_01735, BAU06_02335, BAU06_17280.
Parapyruvate <=> Pyruvate. Parapyruvate <=> 2 Pyruvate (R00008, EC 4.1.3.17). Catalysed by 4-hydroxy-4-methyl-2-oxoglutarate aldolase: BAU06_09800, BAU06_11895, BAU06_13020, BAU06_23320.
D-Glucose 1-phosphate <=> UDP-glucose. UTP + D-Glucose 1-phosphate <=> Diphosphate + UDP-glucose (R00289, EC 2.7.7.9). Catalysed by UTP--glucose-1-phosphate uridylyltransferase: BAU06_05525.
UDP-glucose <=> UDP-glucuronate. UDP-glucose + H2O + 2 NAD+ <=> UDP-glucuronate + 2 NADH + 2 H+ (R00286, EC 1.1.1.22). Catalysed by UDPglucose 6-dehydrogenase: BAU06_01075.
4-Carboxy-4-hydroxy-2-oxoadipate <=> Pyruvate + Oxaloacetate. 4-Carboxy-4-hydroxy-2-oxoadipate <=> Oxaloacetate + Pyruvate (R00350, EC 4.1.3.17). Catalysed by 4-hydroxy-4-methyl-2-oxoglutarate aldolase: BAU06_09800, BAU06_11895, BAU06_13020, BAU06_23320.
O-Phospho-L-serine <=> L-Serine. O-Phospho-L-serine + H2O <=> L-Serine + Orthophosphate (R00582, EC 3.1.3.3). Catalysed by phosphoserine phosphatase: BAU06_18695, BAU06_19890.
Ethanol <=> Acetaldehyde. Ethanol + NADP+ <=> Acetaldehyde + NADPH + H+ (R00746, EC 1.1.1.2). Catalysed by alcohol dehydrogenase (NADP+): BAU06_18860.
Ethanol <=> Acetaldehyde. Ethanol + NAD+ <=> Acetaldehyde + NADH + H+ (R00754, EC 1.1.1.1). Catalysed by S-(hydroxymethyl)glutathione dehydrogenase / alcohol dehydrogenase: BAU06_00940; alcohol dehydrogenase, propanol-preferring: BAU06_13590, BAU06_19255.
D-Fructose 1-phosphate <=> Glycerone phosphate. D-Fructose 1-phosphate <=> Glycerone phosphate + D-Glyceraldehyde (R02568, EC 4.1.2.13). Catalysed by fructose-bisphosphate aldolase, class II: BAU06_05100.
alpha-D-Glucose <=> beta-D-Glucose (R01602, EC 5.1.3.3). Catalysed by aldose 1-epimerase: BAU06_05625.
D-Glucono-1,5-lactone <=> D-Gluconic acid. D-Glucono-1,5-lactone + H2O <=> D-Gluconic acid (R01519, EC 3.1.1.17). Catalysed by gluconolactonase: BAU06_00330, BAU06_05795, BAU06_06645, BAU06_09730, BAU06_12995, BAU06_17530.
beta-D-Glucose <=> beta-D-Glucose 6-phosphate. Polyphosphate + beta-D-Glucose <=> Polyphosphate + beta-D-Glucose 6-phosphate (R02187, EC 2.7.1.63). Catalysed by polyphosphate glucokinase: BAU06_20830.
alpha-D-Glucose <=> alpha-D-Glucose 6-phosphate. Polyphosphate + alpha-D-Glucose <=> Polyphosphate + alpha-D-Glucose 6-phosphate (R02189, EC 2.7.1.63). Catalysed by polyphosphate glucokinase: BAU06_20830.
D-Glucose 1-phosphate <=> alpha-D-Glucose 6-phosphate (R00959, EC 5.4.2.2). Catalysed by phosphomannomutase / phosphoglucomutase: BAU06_02580, BAU06_07550.
Benzoyl phosphate <=> Benzoate. Benzoyl phosphate + H2O <=> Benzoate + Orthophosphate (R01421, EC 3.6.1.7). Catalysed by acylphosphatase: BAU06_00370.
Pyridoxine <=> Pyridoxal. Pyridoxine + NADP+ <=> Pyridoxal + NADPH + H+ (R01708, EC 1.1.1.65). Catalysed by pyridoxine 4-dehydrogenase: BAU06_15650.
Pyridoxamine <=> Pyridoxal. Pyridoxamine + H2O + Oxygen <=> Pyridoxal + Ammonia + Hydrogen peroxide (R01710, EC 1.4.3.5). Catalysed by pyridoxamine 5'-phosphate oxidase: BAU06_05290.
Pyridoxine <=> Pyridoxal. Pyridoxine + Oxygen <=> Pyridoxal + Hydrogen peroxide (R01711, EC 1.4.3.5). Catalysed by pyridoxamine 5'-phosphate oxidase: BAU06_05290.
L-Homoserine <=> O-Phospho-L-homoserine. ATP + L-Homoserine <=> ADP + O-Phospho-L-homoserine (R01771, EC 2.7.1.39). Catalysed by homoserine kinase type II: BAU06_09485.
O-Phospho-L-homoserine <=> L-Threonine. O-Phospho-L-homoserine + H2O <=> L-Threonine + Orthophosphate (R01466, EC 4.2.3.1). Catalysed by threonine synthase: BAU06_17160.
L-Threonine <=> Glycine. L-Threonine <=> Glycine + Acetaldehyde (R00751, EC 4.1.2.48). Catalysed by threonine aldolase: BAU06_08070, BAU06_08885.
L-Homoserine <=> L-Aspartate 4-semialdehyde. L-Homoserine + NAD+ <=> L-Aspartate 4-semialdehyde + NADH + H+ (R01773, EC 1.1.1.3). Catalysed by homoserine dehydrogenase: BAU06_17165.
L-Homoserine <=> L-Aspartate 4-semialdehyde. L-Homoserine + NADP+ <=> L-Aspartate 4-semialdehyde + NADPH + H+ (R01775, EC 1.1.1.3). Catalysed by homoserine dehydrogenase: BAU06_17165.
Pectate <=> 4-(4-Deoxy-alpha-D-gluc-4-enuronosyl)-D-galacturonate. Pectate <=> 4-(4-Deoxy-alpha-D-gluc-4-enuronosyl)-D-galacturonate + Pectate (R02361, EC 4.2.2.2). Catalysed by pectate lyase: BAU06_19945.
2-Dehydro-3-deoxy-L-rhamnonate <=> 2,4-Diketo-3-deoxy-L-fuconate. 2-Dehydro-3-deoxy-L-rhamnonate + NAD+ <=> 2,4-Diketo-3-deoxy-L-fuconate + NADH + H+ (R11339, EC 1.1.1.401). Catalysed by 2-dehydro-3-deoxy-L-rhamnonate dehydrogenase (NAD+): BAU06_17515.
2,4-Diketo-3-deoxy-L-fuconate <=> (S)-Lactate. 2,4-Diketo-3-deoxy-L-fuconate + H2O <=> (S)-Lactate + Pyruvate (R10691, EC 3.7.1.26). Catalysed by 2,4-didehydro-3-deoxy-L-rhamnonate hydrolase: BAU06_02935, BAU06_14070.
D-Mannonate <=> D-Fructuronate. D-Mannonate + NAD+ <=> D-Fructuronate + NADH + H+ (R02454, EC 1.1.1.57). Catalysed by fructuronate reductase: BAU06_18155.
Cyclohexanone <=> epsilon-Caprolactone. Cyclohexanone + Oxygen + NADPH + H+ <=> epsilon-Caprolactone + NADP+ + H2O (R02231, EC 1.14.13.22). Catalysed by cyclohexanone monooxygenase: BAU06_10875.
epsilon-Caprolactone <=> 6-Hydroxyhexanoic acid. epsilon-Caprolactone + H2O <=> 6-Hydroxyhexanoic acid (R03751, EC 3.1.1.17). Catalysed by gluconolactonase: BAU06_00330, BAU06_05795, BAU06_06645, BAU06_09730, BAU06_12995, BAU06_17530.
N-Succinyl-LL-2,6-diaminoheptanedioate <=> LL-2,6-Diaminoheptanedioate. N-Succinyl-LL-2,6-diaminoheptanedioate + H2O <=> Succinate + LL-2,6-Diaminoheptanedioate (R02734, EC 3.5.1.18). Catalysed by succinyl-diaminopimelate desuccinylase: BAU06_13970, BAU06_16175.
LL-2,6-Diaminoheptanedioate <=> meso-2,6-Diaminoheptanedioate (R02735, EC 5.1.1.7). Catalysed by diaminopimelate epimerase: BAU06_24525.
meso-2,6-Diaminoheptanedioate <=> L-Lysine. meso-2,6-Diaminoheptanedioate <=> L-Lysine + CO2 (R00451, EC 4.1.1.20). Catalysed by diaminopimelate decarboxylase: BAU06_25380.
L-Fuculose 1-phosphate <=> (S)-Lactaldehyde + Glycerone phosphate. L-Fuculose 1-phosphate <=> Glycerone phosphate + (S)-Lactaldehyde (R02262, EC 4.1.2.17). Catalysed by L-fuculose-phosphate aldolase: BAU06_19125.
2-Hydroxycyclohexan-1-one <=> 1-Oxa-2-oxo-3-hydroxycycloheptane. NADPH + 2-Hydroxycyclohexan-1-one + H+ + Oxygen <=> NADP+ + 1-Oxa-2-oxo-3-hydroxycycloheptane + H2O (R06622, EC 1.14.13.22). Catalysed by cyclohexanone monooxygenase: BAU06_10875.
2-Carboxy-2,5-dihydro-5-oxofuran-2-acetate <=> 3-Carboxy-cis,cis-muconate (R03307, EC 5.5.1.2). Catalysed by 3-carboxy-cis,cis-muconate cycloisomerase: BAU06_03805, BAU06_22360.
2-Carboxy-2,5-dihydro-5-oxofuran-2-acetate <=> 2-Oxo-2,3-dihydrofuran-5-acetate. 2-Carboxy-2,5-dihydro-5-oxofuran-2-acetate <=> 2-Oxo-2,3-dihydrofuran-5-acetate + CO2 (R03470, EC 4.1.1.44). Catalysed by 4-carboxymuconolactone decarboxylase: BAU06_06660, BAU06_13085, BAU06_17075, BAU06_18420, BAU06_25190; 3-oxoadipate enol-lactonase / 4-carboxymuconolactone decarboxylase: BAU06_03800.
3-Hydroxy-3-(4-methylpent-3-en-1-yl)glutaryl-CoA <=> 7-Methyl-3-oxo-6-octenoyl-CoA. 3-Hydroxy-3-(4-methylpent-3-en-1-yl)glutaryl-CoA <=> 7-Methyl-3-oxo-6-octenoyl-CoA + Acetate (R08090, EC 4.1.3.4). Catalysed by hydroxymethylglutaryl-CoA lyase: BAU06_02375, BAU06_13365, BAU06_17415, BAU06_24220, BAU06_24940.
7-Methyl-3-oxo-6-octenoyl-CoA <=> 5-Methylhex-4-enoyl-CoA + Acetyl-CoA. 7-Methyl-3-oxo-6-octenoyl-CoA + CoA <=> 5-Methylhex-4-enoyl-CoA + Acetyl-CoA (R08091, EC 2.3.1.16). Catalysed by acetyl-CoA acyltransferase: BAU06_24880.
(2E)-5-Methylhexa-2,4-dienoyl-CoA <=> 3-Hydroxy-5-methylhex-4-enoyl-CoA. (2E)-5-Methylhexa-2,4-dienoyl-CoA + H2O <=> 3-Hydroxy-5-methylhex-4-enoyl-CoA (R08093, EC 4.2.1.17). Catalysed by enoyl-CoA hydratase: BAU06_23680.
5-Methyl-3-oxo-4-hexenoyl-CoA <=> 3-Methylcrotonyl-CoA. 5-Methyl-3-oxo-4-hexenoyl-CoA + CoA <=> 3-Methylcrotonyl-CoA + Acetyl-CoA (R08095, EC 2.3.1.16). Catalysed by acetyl-CoA acyltransferase: BAU06_24880.
Chloranil <=> Tetrachlorohydroquinone. Tetrachlorohydroquinone + NAD+ <=> Chloranil + NADH + H+ (R11585, EC 1.1.1.404). Catalysed by tetrachlorobenzoquinone reductase: BAU06_03630.
2-Aminoethylphosphonate <=> Phosphonoacetaldehyde. 2-Aminoethylphosphonate + Pyruvate <=> Phosphonoacetaldehyde + L-Alanine (R04152, EC 2.6.1.37). Catalysed by 2-aminoethylphosphonate-pyruvate transaminase: BAU06_06005.
O-Phospho-L-serine <=> 3-Phosphonooxypyruvate. O-Phospho-L-serine + 2-Oxoglutarate <=> 3-Phosphonooxypyruvate + L-Glutamate (R04173, EC 2.6.1.52). Catalysed by phosphoserine aminotransferase: BAU06_17940.
2,3,4,5-Tetrahydrodipicolinate <=> (2S,4S)-4-Hydroxy-2,3,4,5-tetrahydrodipicolinate. 2,3,4,5-Tetrahydrodipicolinate + NAD+ + H2O <=> (2S,4S)-4-Hydroxy-2,3,4,5-tetrahydrodipicolinate + NADH + H+ (R04198, EC 1.17.1.8). Catalysed by 4-hydroxy-tetrahydrodipicolinate reductase: BAU06_05860.
2,3,4,5-Tetrahydrodipicolinate <=> (2S,4S)-4-Hydroxy-2,3,4,5-tetrahydrodipicolinate. 2,3,4,5-Tetrahydrodipicolinate + NADP+ + H2O <=> (2S,4S)-4-Hydroxy-2,3,4,5-tetrahydrodipicolinate + NADPH + H+ (R04199, EC 1.17.1.8). Catalysed by 4-hydroxy-tetrahydrodipicolinate reductase: BAU06_05860.
Protoanemonin <=> cis-Acetylacrylate. Protoanemonin + H2O <=> cis-Acetylacrylate (R05510, EC 3.1.1.45). Catalysed by carboxymethylenebutenolidase: BAU06_17305, BAU06_21755.
2-Pyrone-4,6-dicarboxylate <=> (1E)-4-Oxobut-1-ene-1,2,4-tricarboxylate. 2-Pyrone-4,6-dicarboxylate + H2O <=> (1E)-4-Oxobut-1-ene-1,2,4-tricarboxylate (R04277, EC 3.1.1.57). Catalysed by 2-pyrone-4,6-dicarboxylate lactonase: BAU06_03665, BAU06_04480, BAU06_06650, BAU06_13430.
2,3,4,5-Tetrahydrodipicolinate <=> N-Succinyl-2-L-amino-6-oxoheptanedioate. Succinyl-CoA + 2,3,4,5-Tetrahydrodipicolinate + H2O <=> CoA + N-Succinyl-2-L-amino-6-oxoheptanedioate (R04365, EC 2.3.1.117). Catalysed by 2,3,4,5-tetrahydropyridine-2,6-dicarboxylate N-succinyltransferase: BAU06_16170.
N-Succinyl-LL-2,6-diaminoheptanedioate <=> N-Succinyl-2-L-amino-6-oxoheptanedioate. N-Succinyl-LL-2,6-diaminoheptanedioate + 2-Oxoglutarate <=> N-Succinyl-2-L-amino-6-oxoheptanedioate + L-Glutamate (R04475, EC 2.6.1.17). Catalysed by acetylornithine/N-succinyldiaminopimelate aminotransferase: BAU06_00505; N-succinyldiaminopimelate aminotransferase: BAU06_16165.
4-Carboxy-4-hydroxy-2-oxoadipate <=> (1E,3E)-4-Hydroxybuta-1,3-diene-1,2,4-tricarboxylate. 4-Carboxy-4-hydroxy-2-oxoadipate <=> (1E)-4-Oxobut-1-ene-1,2,4-tricarboxylate + H2O (R04478, EC 4.2.1.83). Catalysed by 4-oxalmesaconate hydratase: BAU06_12620.
(1E,3E)-4-Hydroxybuta-1,3-diene-1,2,4-tricarboxylate <=> (1E)-4-Oxobut-1-ene-1,2,4-tricarboxylate. (1E)-4-Oxobut-1-ene-1,2,4-tricarboxylate <=> (1E,3E)-4-Hydroxybuta-1,3-diene-1,2,4-tricarboxylate (R07839, EC 5.3.2.8). Catalysed by 4-oxalomesaconate tautomerase: BAU06_12660.
cis-4-Carboxymethylenebut-2-en-4-olide <=> 2-Maleylacetate. cis-4-Carboxymethylenebut-2-en-4-olide + H2O <=> 2-Maleylacetate (R03893, EC 3.1.1.45). Catalysed by carboxymethylenebutenolidase: BAU06_17305, BAU06_21755.
Chloroacetaldehyde <=> Chloroacetic acid. Chloroacetaldehyde + NAD+ + H2O <=> Chloroacetic acid + NADH + H+ (R05286, EC 1.2.1.3). Catalysed by aldehyde dehydrogenase (NAD+): BAU06_00435.
Chloroacetic acid <=> Glycolate. Chloroacetic acid + H2O <=> Glycolate + Hydrochloric acid (R05287, EC 3.8.1.2, 3.8.1.3). Catalysed by 2-haloacid dehalogenase: BAU06_01125, BAU06_04810, BAU06_19940; haloacetate dehalogenase: BAU06_24500.
trans-3-Chloro-2-propene-1-ol <=> trans-3-Chloroallyl aldehyde. trans-3-Chloro-2-propene-1-ol + NAD+ <=> trans-3-Chloroallyl aldehyde + NADH + H+ (R05233, EC 1.1.1.1). Catalysed by S-(hydroxymethyl)glutathione dehydrogenase / alcohol dehydrogenase: BAU06_00940; alcohol dehydrogenase, propanol-preferring: BAU06_13590, BAU06_19255.
trans-3-Chloroallyl aldehyde <=> trans-3-Chloroacrylic acid. trans-3-Chloroallyl aldehyde + H2O <=> trans-3-Chloroacrylic acid + 2 H+ (R05237, EC 1.2.1.3). Catalysed by aldehyde dehydrogenase (NAD+): BAU06_00435.
cis-3-Chloro-2-propene-1-ol <=> cis-3-Chloroallyl aldehyde. cis-3-Chloro-2-propene-1-ol + NAD+ <=> cis-3-Chloroallyl aldehyde + NADH + H+ (R05234, EC 1.1.1.1). Catalysed by S-(hydroxymethyl)glutathione dehydrogenase / alcohol dehydrogenase: BAU06_00940; alcohol dehydrogenase, propanol-preferring: BAU06_13590, BAU06_19255.
cis-3-Chloroallyl aldehyde <=> cis-3-Chloroacrylic acid. cis-3-Chloroallyl aldehyde + H2O <=> cis-3-Chloroacrylic acid + 2 H+ (R05238, EC 1.2.1.3). Catalysed by aldehyde dehydrogenase (NAD+): BAU06_00435.
4-Hydroxyphthalate <=> 3-Hydroxybenzoate. 4-Hydroxyphthalate <=> 3-Hydroxybenzoate + CO2 (R05375, EC 4.1.1.55). Catalysed by 4,5-dihydroxyphthalate decarboxylase: BAU06_03755.
Phenylacetaldehyde <=> Phenylacetic acid. Phenylacetaldehyde + NAD+ + H2O <=> Phenylacetic acid + NADH + H+ (R02536, EC 1.2.1.39). Catalysed by phenylacetaldehyde dehydrogenase: BAU06_18830.
Benzoylacetyl-CoA <=> Benzoyl-CoA. Benzoylacetyl-CoA + CoA <=> Benzoyl-CoA + Acetyl-CoA (R05506, EC 2.3.1.16). Catalysed by acetyl-CoA acyltransferase: BAU06_24880.
3-(3-Hydroxyphenyl)propanoic acid <=> 3-(2,3-Dihydroxyphenyl)propanoate. 3-(3-Hydroxyphenyl)propanoic acid + Oxygen + NADH + H+ <=> 3-(2,3-Dihydroxyphenyl)propanoate + H2O + NAD+ (R06786, EC 1.14.13.127). Catalysed by 3-(3-hydroxy-phenyl)propionate hydroxylase: BAU06_02065.
Phenylpropanoate <=> cis-3-(Carboxy-ethyl)-3,5-cyclo-hexadiene-1,2-diol. Phenylpropanoate + Oxygen + NADH + H+ <=> cis-3-(Carboxy-ethyl)-3,5-cyclo-hexadiene-1,2-diol + NAD+ (R06782, EC 1.14.12.19). Catalysed by 3-phenylpropionate/trans-cinnamate dioxygenase ferredoxin reductase component: BAU06_12315.
cis-2-Chloro-4-carboxymethylenebut-2-en-1,4-olide <=> 2-Chloromaleylacetate. cis-2-Chloro-4-carboxymethylenebut-2-en-1,4-olide + H2O <=> 2-Chloromaleylacetate (R05511, EC 3.1.1.45). Catalysed by carboxymethylenebutenolidase: BAU06_17305, BAU06_21755.
trans-4-Carboxymethylenebut-2-en-4-olide <=> 2-Maleylacetate. trans-4-Carboxymethylenebut-2-en-4-olide + H2O <=> 2-Maleylacetate (R06838, EC 3.1.1.45). Catalysed by carboxymethylenebutenolidase: BAU06_17305, BAU06_21755.
D-Mannonate <=> 2-Dehydro-3-deoxy-D-gluconate. D-Mannonate <=> 2-Dehydro-3-deoxy-D-gluconate + H2O (R05606, EC 4.2.1.8). Catalysed by mannonate dehydratase: BAU06_02945, BAU06_18150.
2,5-Dichloro-carboxymethylenebut-2-en-4-olide <=> 2,5-Dichloro-4-oxohex-2-enedioate. 2,5-Dichloro-carboxymethylenebut-2-en-4-olide + H2O <=> 2,5-Dichloro-4-oxohex-2-enedioate (R06835, EC 3.1.1.45). Catalysed by carboxymethylenebutenolidase: BAU06_17305, BAU06_21755.
4-Hydroxyphenacyl alcohol <=> 4-Hydroxybenzoate. 4-Hydroxyphenacyl alcohol + Oxygen <=> 4-Hydroxybenzoate + Formate (R01305, EC 1.13.11.41). Catalysed by 2,4'-dihydroxyacetophenone dioxygenase: BAU06_13345.
1-Hydroxymethylnaphthalene <=> 1-Naphthaldehyde. 1-Hydroxymethylnaphthalene + NAD+ <=> 1-Naphthaldehyde + NADH + H+ (R06917, EC 1.1.1.1). Catalysed by S-(hydroxymethyl)glutathione dehydrogenase / alcohol dehydrogenase: BAU06_00940; alcohol dehydrogenase, propanol-preferring: BAU06_13590, BAU06_19255.
(2-Naphthyl)methanol <=> 2-Naphthaldehyde. (2-Naphthyl)methanol + NAD+ <=> 2-Naphthaldehyde + NADH + H+ (R06927, EC 1.1.1.1). Catalysed by S-(hydroxymethyl)glutathione dehydrogenase / alcohol dehydrogenase: BAU06_00940; alcohol dehydrogenase, propanol-preferring: BAU06_13590, BAU06_19255.
2-Phenylacetamide <=> Phenylacetic acid. 2-Phenylacetamide + H2O <=> Phenylacetic acid + Ammonia (R02540, EC 3.5.1.4). Catalysed by amidase: BAU06_05930, BAU06_13455, BAU06_21380, BAU06_21955.
Benzamide <=> Benzoate. Benzamide + H2O <=> Benzoate + Ammonia (R05590, EC 3.5.1.4). Catalysed by amidase: BAU06_05930, BAU06_13455, BAU06_21380, BAU06_21955.
Trinitrotoluene <=> 4-Hydroxylamino-2,6-dinitrotoluene. Trinitrotoluene + 2 NADPH + 2 H+ <=> 4-Hydroxylamino-2,6-dinitrotoluene + 2 NADP+ + H2O (R08014, EC 1.-.-.-). Catalysed by nitroreductase / dihydropteridine reductase: BAU06_06350.
Trinitrotoluene <=> 4-Hydroxylamino-2,6-dinitrotoluene. Trinitrotoluene + 2 NADH + 2 H+ <=> 4-Hydroxylamino-2,6-dinitrotoluene + 2 NAD+ + H2O (R08017, EC 1.-.-.-). Catalysed by nitroreductase / dihydropteridine reductase: BAU06_06350.
Trinitrotoluene <=> 2-Hydroxylamino-4,6-dinitrotoluene. Trinitrotoluene + 2 NADH + 2 H+ <=> 2-Hydroxylamino-4,6-dinitrotoluene + 2 NAD+ + H2O (R08042, EC 1.-.-.-). Catalysed by nitroreductase / dihydropteridine reductase: BAU06_06350.
5-Fluoromuconolactone <=> 2-Maleylacetate. 5-Fluoromuconolactone + H2O <=> 2-Maleylacetate + Hydrofluoric acid (R08120, EC 3.1.1.45). Catalysed by carboxymethylenebutenolidase: BAU06_17305, BAU06_21755.
4-Fluoromuconolactone <=> 2-Maleylacetate. 4-Fluoromuconolactone + H2O <=> 2-Maleylacetate + Hydrofluoric acid (R08121, EC 3.1.1.45). Catalysed by carboxymethylenebutenolidase: BAU06_17305, BAU06_21755.
2-Dehydro-3-deoxy-L-fuconate <=> 2,4-Diketo-3-deoxy-L-fuconate. 2-Dehydro-3-deoxy-L-fuconate + NAD+ <=> 2,4-Diketo-3-deoxy-L-fuconate + NADH + H+ (R10690, EC 1.1.1.434). Catalysed by 2-dehydro-3-deoxy-L-fuconate 4-dehydrogenase: BAU06_02930.
2,3,5-Trichlorodienelactone <=> 2,3,5-Trichloromaleylacetate. 2,3,5-Trichlorodienelactone + H2O <=> 2,3,5-Trichloromaleylacetate (R09136, EC 3.1.1.45). Catalysed by carboxymethylenebutenolidase: BAU06_17305, BAU06_21755.
3-Chloro-2-methyldienelactone <=> 3-Chloro-2-methylmaleylacetate. 3-Chloro-2-methyldienelactone + H2O <=> 3-Chloro-2-methylmaleylacetate (R09220, EC 3.1.1.45). Catalysed by carboxymethylenebutenolidase: BAU06_17305, BAU06_21755.
2-Chloro-5-methyl-cis-dienelactone <=> 2-Chloro-5-methylmaleylacetate. 2-Chloro-5-methyl-cis-dienelactone + H2O <=> 2-Chloro-5-methylmaleylacetate (R09222, EC 3.1.1.45). Catalysed by carboxymethylenebutenolidase: BAU06_17305, BAU06_21755.
2-Furoate <=> 2-Furoyl-CoA. ATP + 2-Furoate + CoA <=> AMP + Diphosphate + 2-Furoyl-CoA (R02986, EC 6.2.1.31). Catalysed by 2-furoate---CoA ligase: BAU06_03110, BAU06_14960.
2-Furoyl-CoA <=> S-(5-Hydroxy-2-furoyl)-CoA. 2-Furoyl-CoA + Acceptor + H2O <=> S-(5-Hydroxy-2-furoyl)-CoA + Reduced acceptor (R02987, EC 1.3.99.8). Catalysed by 2-furoyl-CoA dehydrogenase large subunit: BAU06_03095, BAU06_14975; 2-furoyl-CoA dehydrogenase FAD binding subunit: BAU06_03100, BAU06_14970; 2-furoyl-CoA dehydrogenase 2Fe-2S iron sulfur subunit: BAU06_03105.
2-Oxoglutaryl-CoA <=> 2-Oxoglutarate. 2-Oxoglutaryl-CoA + H2O <=> 2-Oxoglutarate + CoA (R10210). Catalysed by 2-oxoglutaroyl-CoA hydrolase: BAU06_14945.
3,24-Dioxocholest-4-en-26-oyl-CoA <=> 3-Oxochol-4-en-24-oyl-CoA. 3,24-Dioxocholest-4-en-26-oyl-CoA + CoA <=> 3-Oxochol-4-en-24-oyl-CoA + Propanoyl-CoA (R13467, EC 2.3.1.16). Catalysed by acetyl-CoA acyltransferase: BAU06_24880.
3,22-Dioxochol-4-en-24-oyl-CoA <=> 3-Oxopregnene-20-carboxyl-CoA. 3,22-Dioxochol-4-en-24-oyl-CoA + CoA <=> 3-Oxopregnene-20-carboxyl-CoA + Acetyl-CoA (R13471, EC 2.3.1.16). Catalysed by acetyl-CoA acyltransferase: BAU06_24880.
3-[(3aS,4S,5R,7aS)-5-Hydroxy-7a-methyl-1-oxooctahydro-1H-inden-4-yl]-3-oxopropanoyl-CoA <=> (3aS,4S,5R,7aS)-5-Hydroxy-7a-methyl-1-oxooctahydro-1H-indene-4-carboxyl-CoA + Acetyl-CoA. 3-[(3aS,4S,5R,7aS)-5-Hydroxy-7a-methyl-1-oxooctahydro-1H-inden-4-yl]-3-oxopropanoyl-CoA + CoA <=> (3aS,4S,5R,7aS)-5-Hydroxy-7a-methyl-1-oxooctahydro-1H-indene-4-carboxyl-CoA + Acetyl-CoA (R13479, EC 2.3.1.16). Catalysed by acetyl-CoA acyltransferase: BAU06_24880.
9-Carboxy-6-methyl-3,7-dioxononanoyl-CoA <=> 7-Carboxy-4-methyl-5-oxoheptanoyl-CoA. 9-Carboxy-6-methyl-3,7-dioxononanoyl-CoA + CoA <=> 7-Carboxy-4-methyl-5-oxoheptanoyl-CoA + Acetyl-CoA (R13483, EC 2.3.1.16). Catalysed by acetyl-CoA acyltransferase: BAU06_24880.

Modules complete in this genome:
Ectoine biosynthesis, aspartate => ectoine (M00033)
Pentose phosphate pathway (Pentose phosphate cycle) (M00004)
Pentose phosphate pathway, oxidative phase, glucose-6P => ribulose-5P (M00006)
Pentose phosphate pathway, non-oxidative phase, fructose-6P => ribose-5P (M00007)
Phosphate acetyltransferase-acetate kinase pathway, acetyl-CoA => acetate (M00579)
CAM (Crassulacean acid metabolism), dark (M00168)
Phthalate degradation, phthalate => protocatechuate (M00623)

Related pathways:
Glycolysis / Gluconeogenesis; Citrate cycle (TCA cycle); Pentose phosphate pathway; Fructose and mannose metabolism; Ascorbate and aldarate metabolism; Purine metabolism; Glycine, serine and threonine metabolism; Lysine biosynthesis; Lysine degradation; Tyrosine metabolism; Phenylalanine metabolism; Chlorocyclohexane and chlorobenzene degradation; Benzoate degradation; Fluorobenzoate degradation; Furfural degradation; Phosphonate and phosphinate metabolism; Inositol phosphate metabolism; Pyruvate metabolism; Toluene degradation; Polycyclic aromatic hydrocarbon degradation; Chloroalkane and chloroalkene degradation; Naphthalene degradation; Aminobenzoate degradation; Glyoxylate and dicarboxylate metabolism; Nitrotoluene degradation; Styrene degradation; Methane metabolism; Carbon fixation by Calvin cycle; Other carbon fixation pathways; Vitamin B6 metabolism; Nicotinate and nicotinamide metabolism; Pinene, camphor and geraniol degradation; Nitrogen metabolism; Sulfur metabolism; Caprolactam degradation
